GCF_964246075.1 (pascalaldo/bigg_models_data), a genome-scale metabolic model of an organism or community that the file does not name: subsystems with one or two reactions
The model file names no subsystems; reactions are grouped by the subsystem or pathway that their identifiers have in BiGG, VMH, KEGG or MetaCyc, so a group may be only a fragment of its pathway.

- H+ + L-Lactaldehyde + NADPH <=> 1,3-Propanediol + NADP+ in the cytosol. 1,3-propanediol dehydrogenase, encoded by CLOINNGCF_964246075_15760.
- D-Mannose <=> D-Glucose in the cytosol. Manose epimerase, no gene assigned.
Subsystem: Alternate Carbon

- 2-Dehydropantoate <=> 3-Methyl-2-oxobutanoate + Formaldehyde in the cytosol. 2-dehydropantoate formaldehyde-lyase (3-methyl-2-oxobutanoate-forming) (EC 2.1.2.11, 4.1.2.12), no gene assigned.
Subsystem: Pantothenate and CoA biosynthesis

- CoA + 3-Oxoadipyl-CoA => Acetyl-CoA + Succinyl-CoA in the cytosol. 3-oxoadipyl-CoA thiolase (EC 2.3.1.16, 2.3.1.174), encoded by CLOINNGCF_964246075_16875.
- 4-Carboxymuconolactone + H+ => 5-Oxo-4,5-dihydrofuran-2-acetate + CO2 in the cytosol. 4 carboxymuconolactone decarboxylase (EC 4.1.1.44), encoded by CLOINNGCF_964246075_09800.
Subsystem: Benzoate degradation

- 4-Hydroxyphenylacetaldehyde + H2O + NAD+ <=> 4-Hydroxyphenylacetate + 2 H+ + NADH in the cytosol. Aldehyde dehydrogenase  4 hydroxyphenylacetaldehyde  NAD (EC 1.2.1.53), encoded by CLOINNGCF_964246075_11505.
- 5-Carboxy-2-oxohept-3-enedioate + H+ => 2-Hydroxyhepta-2-4-dienedioate + CO2 in the cytosol. OPET decarboxylase, no gene assigned.
Subsystem: Aromatic Acid Breakdown

- 4-Hydroxy-benzyl alcohol + NAD+ <=> 4-Hydroxybenzaldehyde + H+ + NADH in the cytosol. 4 hydroxy benzyl alcohol dehydrogenase, no gene assigned.
Subsystem: Cofactor and Prosthetic Group Biosynthesis, Thiamine Metabolism

- N-Acetyl-D-glucosamine 6-phosphate <=> N-Acetyl-D-glucosamine 1-phosphate in the cytosol. Phosphoacetylglucosamine mutase (EC 5.4.2.3), no gene assigned.
Subsystem: Aminosugars metabolism

- FMN C17H19N4O9P + H2O => Phosphate + Riboflavin C17H20N4O6 in the cytosol. Acid phosphatase (FMN) (EC 3.1.3.102, 3.1.3.2), encoded by CLOINNGCF_964246075_07415 or CLOINNGCF_964246075_11035 or CLOINNGCF_964246075_12425.
Subsystem: Riboflavin metabolism

- R Acetoin + CoA + NAD+ => Acetaldehyde + Acetyl-CoA + H+ + NADH in the cytosol. Acetoin dehydrogenase, encoded by CLOINNGCF_964246075_07600 or CLOINNGCF_964246075_13000.
Subsystem: Alternate Carbon, Butanediol Metabolism

- ATP + H+ + Selenate => Adenylylselenate + Diphosphate in the cytosol. Selenate adenylyltransferase (EC 2.7.7.4), no gene assigned.
- Adenylylselenate + ATP => 3'-Phosphoadenylylselenate + ADP + H+ in the cytosol. Adenylyl-selenate kinase (EC 2.7.1.25), no gene assigned.
Subsystem: Selenoamino acid metabolism

- 2-Aminoethylphosphonate + Pyruvate => Phosphonoacetaldehyde + L-Alanine + H+ in the cytosol. 2 aminoethylphosphonate pyruvate transaminase (EC 2.6.1.37), encoded by CLOINNGCF_964246075_17415.
- Phosphonoacetaldehyde + H2O => Acetaldehyde + Phosphate in the cytosol. Phosphonoacetaldehyde hydrolase (EC 3.11.1.1), encoded by CLOINNGCF_964246075_17415.
Subsystem: aminophosphonate metabolism

- 5-amino-1-(5-phospho-D-ribosyl)imidazole + H2O => 4-Amino-5-hydroxymethyl-2-methylpyrimidine + Glycolaldehyde + 0.5 O2 + Phosphate in the cytosol. 4 amino 5 hydroxymethyl 2 methylpyrimidine synthetase, encoded by CLOINNGCF_964246075_19040.
Subsystem: Coenzymes and prosthetic groups

- 5-amino-1-(5-phospho-D-ribosyl)imidazole + ATP + CO2 + H2O => 5-amino-1-(5-phospho-D-ribosyl)imidazole-4-carboxylate + ADP + 2 H+ + Phosphate in the cytosol. Phosphoribosylaminoimidazole carboxylase  ATP dependent, encoded by CLOINNGCF_964246075_09045.
- ATP + Glycine + 5-Phospho-beta-D-ribosylamine <=> ADP + N1-(5-Phospho-D-ribosyl)glycinamide + H+ + Phosphate in the cytosol. Phosphoribosylamine---glycine ligase (EC 6.3.4.13), encoded by CLOINNGCF_964246075_02610.
Subsystem: Purine metabolism (De novo)

- 5-amino-1-(5-phospho-D-ribosyl)imidazole + CO2 <=> 5-amino-1-(5-phospho-D-ribosyl)imidazole-4-carboxylate + H+ in the cytosol. Phosphoribosylaminoimidazole carboxylase (EC 4.1.1.21), encoded by CLOINNGCF_964246075_09045.
Subsystem: IMP Biosynthesis

- S-Adenosyl-L-methionine + 7 H+ + Uroporphyrinogen III => S-Adenosyl-L-homocysteine + Precorrin-1 in the cytosol. SAMU3, encoded by CLOINNGCF_964246075_05955.
- S-Adenosyl-L-methionine + Precorrin-1 => S-Adenosyl-L-homocysteine + Dihydrosirohydrochlorin + 8 H+ in the cytosol. ALMPC, encoded by CLOINNGCF_964246075_05955.
Subsystem: Vitamin B12 and protoheme metabolism

- ATP + H+ + Pantetheine 4'-phosphate => Dephospho-CoA + Diphosphate in the cytosol. ATP:pantetheine-4'-phosphate adenylyltransferase (EC 2.7.7.3), encoded by CLOINNGCF_964246075_06065.
Subsystem: Cofactor and Prosthetic Group Biosynthesis, Pantothenate and CoA Biosynthesis

- L-Arabinose + H+ + NADPH => L Arabinitol + NADP+ in the cytosol. Arabinose reductase (EC 1.1.1.2, 1.1.1.21), encoded by CLOINNGCF_964246075_19830 or CLOINNGCF_964246075_19870.
Subsystem: Pentose and glucuronate interconversions

- Cellobiose + H2O => 2 D-Glucose in the periplasm. Beta glucosidase  periplasmic, no gene assigned.
Subsystem: Cell Envelope Biosynthesis, Cellulose Metabolism

- 3-Ureidoisobutyrate + H2O + 2 H+ => L-3-Amino-isobutanoate + CO2 + Ammonium in the cytosol. Beta ureidopropionase, encoded by CLOINNGCF_964246075_00310.
Subsystem: Alternate Carbon and Nitrogen source, Nucleotide Metabolism

- 2 Hydrogen peroxide => 2 H2O + O2 in the cytosol. Catalase (EC 1.11.1.21, 1.11.1.6), encoded by CLOINNGCF_964246075_20345.
- 2 H+ + 2 Superoxide anion => Hydrogen peroxide + O2 in the cytosol. Superoxide dismutase (EC 1.15.1.1), encoded by CLOINNGCF_964246075_13315.
Subsystem: ROS Detoxification

- Dihydroneopterin => 2 Amino 4 hydroxy 6 hydroxymethyl 7 8 dihydropteridine + Glycolaldehyde in the cytosol. Dihydroneopterin aldolase, no gene assigned.
- 2 Amino 4 hydroxy 6 hydroxymethyl 7 8 dihydropteridine + 4-Aminobenzoate => Dihydropteroate + H2O in the cytosol. Dihydropteroate synthase, no gene assigned.
Subsystem: Folate biosynthesis

- NADH + Orotate + H+ => (S)-Dihydroorotate + NAD+ in the cytosol. Dihydoorotic acid dehydrogenase (EC 1.3.1.14), no gene assigned.
Subsystem: Pyrimidine Biosynthesis

- N-Carbamoyl-L-aspartate + H+ <=> (S)-Dihydroorotate + H2O in the cytosol. DHR_1, no gene assigned.
Subsystem: Pyrimidine metabolism (De novo)

- FADH2 + Menaquinone 8 => FAD + Menaquinol 8 in the cytosol. Menaquinone:FAD oxidoreductase, encoded by CLOINNGCF_964246075_16895.
Subsystem: Energy Metabolism

- Flavin mononucleotide reduced C17H21N4O9P + O2 + Taurine => Aminoacetaldehyde C2H5NO + FMN C17H19N4O9P + H2O + H+ + Sulfite in the cytosol. FMN dependent monooxygenase  taurine, no gene assigned.
Subsystem: Phosphate and sulfur

- FMN C17H19N4O9P + H+ + NADPH => Flavin mononucleotide reduced C17H21N4O9P + NADP+ in the cytosol. FMN reductase  NADPH dependent, encoded by CLOINNGCF_964246075_09255.
Subsystem: Membrane bioenergetics

- Farnesyl diphosphate + Isopentenyl diphosphate => Geranylgeranyl diphosphate + Diphosphate in the cytosol. Farnesyltranstransferase (EC 2.5.1.29), encoded by CLOINNGCF_964246075_15155.
Subsystem: Cholesterol metabolism

- D Galactosamine C6H13NO5 [periplasm] + Phosphoenolpyruvate [cytosol] => D Galactosamine 6 phosphate C6H14NO8P [cytosol] + Pyruvate [cytosol]. D Galactosamine transport via PEPPyr  periplasm, encoded by CLOINNGCF_964246075_00500 and CLOINNGCF_964246075_12640 and CLOINNGCF_964246075_12645.
- D Galactosamine 6 phosphate C6H14NO8P + H2O => Ammonium + D-Tagatose 6-phosphate in the cytosol. N Acetyl D Galactosamine 6 phosphate isomerase (EC 5.3.1.-), encoded by CLOINNGCF_964246075_12650.
Subsystem: Alternate Carbon source

- D-Glucuronate + H2O + NAD+ <=> D-Glucarate + 2 H+ + NADH in the cytosol. Glucoronate dehydrogenase, no gene assigned.
Subsystem: Alternate Carbon, Ascorbate and Aldarate Metabolism

- 4-Aminobutanoate [cytosol] + L-Glutamate [extracellular space] <=> 4-Aminobutanoate [extracellular space] + L-Glutamate [cytosol]. 4-aminobutyrate/glutamate antiport, encoded by CLOINNGCF_964246075_17950.
Subsystem: Putative Transporters

- ATP + (R)-Glycerate => 3-Phospho-D-glycerate + ADP + H+ in the cytosol. Glycerate kinase (EC 2.7.1.31), encoded by CLOINNGCF_964246075_07770 or CLOINNGCF_964246075_09930.
- Glyoxylate + H+ + NADH => Glycolate + NAD+ in the cytosol. Glycolate dehydrogenase (NAD) (EC 1.1.1.26, 1.1.1.29, 1.1.1.79), encoded by CLOINNGCF_964246075_12780.
Subsystem: Glyoxylate Metabolism

- (R)-S-Lactoylglutathione <=> Reduced glutathione + Methylglyoxal in the cytosol. Glyoxalase I; Ni-dependent (EC 4.4.1.5), no gene assigned.
Subsystem: Calvin cycle/Pentose phosphate pathway

- Reduced glutathione + H2O => Cys Gly + L-Glutamate in the cytosol. Glutathione hydralase (periplasmic) (EC 3.4.19.13), encoded by CLOINNGCF_964246075_02760.
Subsystem: Glutathione metabolism

- 2 H+ + Hydroxylamine + NADH <=> H2O + NAD+ + Ammonium in the cytosol. Hydroxylamine reductase (EC 1.7.1.10, 1.7.99.1), encoded by CLOINNGCF_964246075_13520.
Subsystem: Nitrite metabolism

- (R)-3-Hydroxybutyryl-CoA <=> Crotonoyl-CoA + H2O in the cytosol. (3R)-3-Hydroxybutanoyl-CoA hydro-lyase (EC 4.2.1.55), encoded by CLOINNGCF_964246075_16905.
Subsystem: Glyoxylate and dicarboxylate metabolism

- Mercaptopyruvate + Sulfite => Pyruvate + Thiosulfate in the cytosol. 3-Mercaptopyruvate:Cyanide Sulfurtransferase, no gene assigned.
Subsystem: Sulfite metabolism

- 5 H+ + 3 NADPH + 3 O2 + Protoheme => Biliverdin cytosol + Carbon monoxide + Fe2+ + 3 H2O + 3 NADP+ in the cytosol. Heme oxygenase 1 (EC 1.14.99.3), no gene assigned.
Subsystem: Heme Degradation

- Isocitrate + NAD+ <=> 2-Oxoglutarate + CO2 + NADH in the cytosol. Isocitrate dehydrogenase (NAD) (EC 1.1.1.286, 1.1.1.41), encoded by CLOINNGCF_964246075_03305.
Subsystem: Citrate cycle (TCA cycle)

- Geranylgeranyl diphosphate + 7 Isopentenyl diphosphate + H+ => 7 Diphosphate + Undecaprenyl diphosphate in the cytosol. IPDPUDCT, no gene assigned.
Subsystem: Polyprenyl Metabolism

- (S)-2-Aceto-2-hydroxybutanoate => (R)-3-Hydroxy-3-methyl-2-oxopentanoate in the cytosol. Ketol-acid reductoisomerase, encoded by CLOINNGCF_964246075_06565.
- (R)-3-Hydroxy-3-methyl-2-oxopentanoate + H+ + NADPH => (R)-2,3-Dihydroxy-3-methylpentanoate + NADP+ in the cytosol. Ketol-acid reductoisomerase, (R)-2,3-Dihydroxy-3-methylpentanoate forming, encoded by CLOINNGCF_964246075_06565.
Subsystem: Amino acid metabolism: Valine, Leucine and Isoleucine biosynthesis

- Acetyl-CoA + 20 H+ + 7 Malonyl CoA + 14 NADPH => 7 CO2 + 8 CoA + 6 H2O + Hexadecanoate (n-C16:0) + 14 NADP+ in the cytosol. B-ketoacyl synthetase (palmitate, n-C16:0) (EC 2.3.1.41, 2.3.1.85), encoded by (CLOINNGCF_964246075_03605 and CLOINNGCF_964246075_03610) or (CLOINNGCF_964246075_03600 and CLOINNGCF_964246075_03605 and CLOINNGCF_964246075_03610).
Subsystem: Fatty acid elongation

- 2-C-methyl-D-erythritol 2,4-cyclodiphosphate + Reduced ferredoxin + H+ <=> Oxidized ferredoxin + 1-hydroxy-2-methyl-2-(E)-butenyl 4-diphosphate + H2O in the cytosol. MECDPDH4E, encoded by CLOINNGCF_964246075_14915.
Subsystem: Terpenoid backbone biosynthesis

- D-Glucose 6-phosphate <=> 1D-myo-Inositol 3-phosphate in the cytosol. 1D-myo-inositol-3-phosphate lyase (isomerizing) (EC 5.5.1.4), no gene assigned.
- H2O + 1D-myo-Inositol 3-phosphate => Myo-Inositol + Phosphate in the cytosol. 1D-myo-Inositol 3-phosphate phosphohydrolase (EC 3.1.3.25), encoded by CLOINNGCF_964246075_03525.
Subsystem: Inositol phosphate metabolism

- CoA + (S)-Methylmalonate semialdehyde + NAD+ => CO2 + NADH + Propanoyl-CoA in the cytosol. (S)-Methylmalonate semialdehyde:NAD+ oxidoreductase (CoA-propanoylating) (EC 1.2.1.27), no gene assigned.
Subsystem: Propanoate metabolism

- H+ + Malonate semialdehyde <=> Acetaldehyde + CO2 in the cytosol. MSADC, no gene assigned.
- Pyruvate + L-Serine => L-Alanine + Hydroxypyruvate in the cytosol. Serine-pyruvate aminotransferase (EC 2.6.1.51), encoded by CLOINNGCF_964246075_11350.
Subsystem: Alanine, aspartate and glutamate metabolism

- 2 H+ + 5,10-Methylenetetrahydrofolate + NADPH => 5-Methyltetrahydrofolate + NADP+ in the cytosol. 5, 10 methylenetetrahydrofolate reductase NADPH (EC 1.5.1.20), encoded by CLOINNGCF_964246075_04835.
Subsystem: Cofactor biosynthesis: Folate biosynthesis

- L-Carnosine + H2O => Beta-Alanine + L-Histidine in the cytosol. Nalpha-(beta-alanyl)-L-histidine hydrolase IR, encoded by CLOINNGCF_964246075_01565.
Subsystem: beta-Alanine metabolism

- ATP + H2O => ADP + H+ + Phosphate in the cytosol. Nucleoside-triphosphatase (ATP) (EC 3.6.1.15, 3.6.1.3, 3.6.1.5, 3.6.1.8, 3.6.3.1, 3.6.3.10, 3.6.3.11, 3.6.3.12, 3.6.3.14, 3.6.3.15, 3.6.3.16, 3.6.3.17, 3.6.3.18, 3.6.3.19, 3.6.3.2, 3.6.3.20, 3.6.3.21, 3.6.3.22, 3.6.3.23, 3.6.3.24, 3.6.3.25, 3.6.3.26, 3.6.3.27, 3.6.3.28, 3.6.3.29, 3.6.3.3, 3.6.3.30, 3.6.3.31, 3.6.3.32, 3.6.3.33, 3.6.3.34, 3.6.3.35, 3.6.3.36, 3.6.3.37, 3.6.3.38, 3.6.3.39, 3.6.3.4, 3.6.3.40, 3.6.3.41, 3.6.3.42, 3.6.3.43, 3.6.3.44, 3.6.3.46, 3.6.3.47, 3.6.3.48, 3.6.3.49, 3.6.3.5, 3.6.3.50, 3.6.3.51, 3.6.3.52, 3.6.3.53, 3.6.3.54, 3.6.3.6, 3.6.3.7, 3.6.3.8, 3.6.3.9, 3.6.4.1, 3.6.4.10, 3.6.4.11, 3.6.4.12, 3.6.4.13, 3.6.4.2, 3.6.4.3, 3.6.4.4, 3.6.4.5, 3.6.4.6, 3.6.4.7, 3.6.4.8, 3.6.4.9), encoded by CLOINNGCF_964246075_19615.
- ATP + H2O => ADP + H+ + Phosphate in the cytosol. ATP maintenance requirement (EC 3.6.1.15, 3.6.1.3, 3.6.1.5), no gene assigned.
Subsystem: Biomass and maintenance functions

- H+ + Oxalate => CO2 + Formate in the cytosol. Oxalate decarboxylase (EC 4.1.1.2), encoded by CLOINNGCF_964246075_05275.
Subsystem: Photorespiration/Glyoxylate Degredation

- ATP + Bicarbonate + Pyruvate => ADP + H+ + Oxaloacetate + Phosphate in the cytosol. Pyruvate carboxylase (EC 6.4.1.1), encoded by CLOINNGCF_964246075_16965.
- Dihydrolipoamide + NAD+ => H+ + Lipoamide + NADH in the cytosol. Pyruvate dehydrogenase (dihydrolipoamide dehydrogenase) reversible (EC 1.8.1.4), encoded by CLOINNGCF_964246075_08015.
Subsystem: TCA cycle

- D-4'-Phosphopantothenate + CTP + L-Cysteine => N-((R)-4-Phosphopantothenoyl)-L-cysteine + CDP + H+ + Phosphate in the cytosol. Phosphopantothenate-cysteine ligase (EC 6.3.2.5), encoded by CLOINNGCF_964246075_03695.
Subsystem: Vitamins and Cofactor Biosynthesis

- D-4'-Phosphopantothenate + ATP + L-Cysteine => N-((R)-4-Phosphopantothenoyl)-L-cysteine + AMP + H+ + Diphosphate in the cytosol. 4'-Phosphopantothenate:L-cysteine ligase (EC 6.3.2.5), encoded by CLOINNGCF_964246075_03695.
Subsystem: CoA Biosynthesis

- Alpha-D-Ribose 5-phosphate + Uracil => H2O + Pseudouridine 5 phosphate in the cytosol. Pseudouridylate synthase, encoded by CLOINNGCF_964246075_18660.
Subsystem: Translation

- H2O + Raffinose => D-Fructose + Melibiose in the cytosol. Raffinose hydrolyzing enzyme (EC 3.2.1.26), encoded by CLOINNGCF_964246075_04515.
Subsystem: Raffinose Metabolism

- 6 Reduced ferredoxin + 8 H+ + Sulfite => 6 Oxidized ferredoxin + 3 H2O + Hydrogen sulfide in the cytosol. Ferredoxin-sulfite reductase (EC 1.8.7.1), no gene assigned.
Subsystem: Sulfur Cysteine and methionine metabolism

- H2O + Thiamin => 4-Amino-5-hydroxymethyl-2-methylpyrimidine + 4-Methyl-5-(2-hydroxyethyl)-thiazole + H+ in the cytosol. Thiaminase (EC 3.5.99.2), no gene assigned.
Subsystem: Thiamine metabolism

- 2-Oxoglutarate + L-Tryptophan <=> L-Glutamate + Indolepyruvate in the cytosol. Tryptophan transaminase (EC 2.6.1.27), encoded by CLOINNGCF_964246075_13725.
Subsystem: Tryptophan metabolism

- H2O + UDP-N-acetyl-D-glucosamine <=> N-Acetyl-D-mannosamine + H+ + UDP in the cytosol. UDP-N-acetyl-D-glucosamine 2-epimerase (Hydrolysis) (EC 3.2.1.183, 5.1.3.14, 5.1.3.7), encoded by CLOINNGCF_964246075_16445.
- UDP-N-acetyl-D-glucosamine <=> UDP-N-acetyl-D-galactosamine in the cytosol. UDP-N-acetylglucosamine 4-epimerase (EC 5.1.3.2, 5.1.3.7), encoded by CLOINNGCF_964246075_16445.
Subsystem: Aminosugar metabolism

- H+ + NADH + UDP-N-acetyl-3-O-(1-carboxyvinyl)-D-glucosamine => NAD+ + UDP-N-acetylmuramate in the cytosol. UAGHD, encoded by CLOINNGCF_964246075_15375.
Subsystem: Amino sugar and nucleotide sugar metabolism

- Zinc [extracellular space] => Zinc [cytosol]. Cation Diffusion Facilitator (Cdf) Tcdb:2.A.4.2.3, encoded by CLOINNGCF_964246075_06490 or CLOINNGCF_964246075_07750 or CLOINNGCF_964246075_16315.
Subsystem: Channel-type facilitator